bin_002 (David-Lee86/min-com-choc): genome-scale metabolic model of an organism or community that the file does not name
File bin_002.sbml in the GitHub repository David-Lee86/min-com-choc.

The model has 1433 reactions, 1620 metabolites and 931 genes. Metabolites by compartment: cytosol 1542, extracellular 78.

Subsystems (reactions, genes):
- Reactions with no subsystem: 762, 577
- PWY-8279: 29, 9
- tRNA charging: 21, 26
- heterolactic fermentation: 18, 38
- Bifidobacterium shunt: 15, 29
- poly(ribitol phosphate) wall teichoic acid biosynthesis I (B. subtilis): 15, 19
- (S)-lactate fermentation to propanoate, acetate and hydrogen: 13, 22
- gluconeogenesis I: 13, 12
- octanoyl-[acyl-carrier protein] biosynthesis (mitochondria, yeast): 12, 9
- peptidoglycan recycling I: 12, 11
- peptidoglycan maturation (meso-diaminopimelate containing): 12, 4
- glycolysis III (from glucose): 11, 13
- tRNA-uridine 2-thiolation and selenation (bacteria): 11, 4
- [2Fe-2S] iron-sulfur cluster biosynthesis: 10, 3
- tRNA processing: 10, 1
- L-histidine biosynthesis: 10, 8
- L-arginine biosynthesis II (acetyl cycle): 9, 21
- pyrimidine deoxyribonucleotides de novo biosynthesis I: 9, 7
- L-lysine biosynthesis I: 9, 14
- N10-formyl-tetrahydrofolate biosynthesis: 9, 8
- flavin biosynthesis I (bacteria and plants): 9, 11
- pyrimidine deoxyribonucleotides biosynthesis from CTP: 8, 6
- UDP-N-acetylmuramoyl-pentapeptide biosynthesis I (meso-diaminopimelate containing): 8, 11
- pyridoxal 5'-phosphate biosynthesis I: 7, 2
- chitin degradation III (Serratia): 7, 2
- UTP and CTP dephosphorylation I: 7, 3
- stearate biosynthesis IV: 6, 7
- thiazole component of thiamine diphosphate biosynthesis I: 6, 4
- purine deoxyribonucleosides salvage: 6, 2
- inosine-5'-phosphate biosynthesis I: 6, 6
- L-methionine biosynthesis II (plants): 6, 6
- UMP biosynthesis II: 6, 19
- UMP biosynthesis III: 6, 19
- UMP biosynthesis I: 6, 19
- pyridoxal 5'-phosphate salvage I: 6, 2
- molybdopterin biosynthesis: 6, 5
- glycogen degradation II: 6, 6
- L-tryptophan biosynthesis: 6, 7
- ppGpp biosynthesis: 6, 8
- NAD salvage pathway II (PNC IV cycle): 5, 4
- pentose phosphate pathway (non-oxidative branch): 5, 8
- fatty acid elongation -- saturated: 5, 10
- autoinducer AI-2 biosynthesis I: 5, 2
- selenate reduction: 5, 1
- D-galactose degradation I (Leloir pathway): 5, 11
- 5-aminoimidazole ribonucleotide biosynthesis I: 5, 8
- 6-hydroxymethyl-dihydropterin diphosphate biosynthesis I: 5, 3
- citrate lyase activation: 5, 4
- folate polyglutamylation: 5, 6
- L-rhamnose degradation I: 5, 4
- UDP-N-acetyl-D-glucosamine biosynthesis I: 5, 4
- bile acids deconjugation: 5, 4
- L-methionine biosynthesis I: 5, 9
- pyrimidine deoxyribonucleosides salvage: 5, 2
- chitin degradation II (Vibrio): 5, 1
- chorismate biosynthesis from 3-dehydroquinate: 5, 10
- heme b biosynthesis IV (Gram-positive bacteria): 5, 1
- glucose and glucose-1-phosphate degradation: 5, 4
- gondoate biosynthesis (anaerobic): 4, 10
- protocatechuate degradation II (ortho-cleavage pathway): 4, 1
- S-adenosyl-L-methionine salvage I: 4, 6
- pyrimidine deoxyribonucleotide phosphorylation: 4, 3
- reactive oxygen species degradation: 4, 4
- L-arabinose degradation I: 4, 4
- N-acetylneuraminate and N-acetylmannosamine degradation I: 4, 1
- inosine 5'-phosphate degradation: 4, 3
- guanosine ribonucleotides de novo biosynthesis: 4, 6
- L-asparagine biosynthesis III (tRNA-dependent): 4, 0
- biotin-carboxyl carrier protein assembly: 4, 8
- glutaminyl-tRNAgln biosynthesis via transamidation: 4, 1
- phosphopantothenate biosynthesis I: 4, 5
- preQ0 biosynthesis: 4, 2
- adenosine deoxyribonucleotides de novo biosynthesis II: 4, 4
- guanosine deoxyribonucleotides de novo biosynthesis II: 4, 4
- queuosine biosynthesis: 4, 2
- CDP-diacylglycerol biosynthesis I: 4, 6
- CDP-diacylglycerol biosynthesis II: 4, 6
- lipoate salvage II: 4, 1
- NADPH repair (prokaryotes): 4, 1
- NADH repair (prokaryotes): 4, 1
- 8-oxo-(d)GTP detoxification I: 4, 2
- L-proline biosynthesis I: 4, 3
- coenzyme A biosynthesis I (prokaryotic): 4, 3
- glycogen biosynthesis I (from ADP-D-Glucose): 4, 7
- sucrose degradation III (sucrose invertase): 4, 7
- homocysteine and cysteine interconversion: 4, 6
- 2-aminoethylphosphonate degradation I: 3, 4
- pyruvate fermentation to ethanol I: 3, 12
- NAD salvage pathway III (to nicotinamide riboside): 3, 3
- L-aspartate degradation III (anaerobic): 3, 3
- L-aspartate degradation II (aerobic): 3, 3
- trehalose degradation IV: 3, 5
- pyruvate fermentation to acetate IV: 3, 6
- bis(guanylyl molybdopterin) cofactor sulfurylation: 3, 3
- adenosine ribonucleotides de novo biosynthesis: 3, 1
- D-sorbitol degradation I: 3, 4
- L-citrulline degradation: 3, 1
- D-serine degradation: 3, 0
- thiamine diphosphate biosynthesis III (Staphylococcus): 3, 4
- prenylated FMNH2 biosynthesis: 3, 1
- UTP and CTP de novo biosynthesis: 3, 5
- lipoate biosynthesis and incorporation III (Bacillus): 3, 1
- glutathione-peroxide redox reactions: 3, 4
- pentose phosphate pathway (oxidative branch) I: 3, 4
- oleandomycin activation/inactivation: 3, 2
- L-homoserine biosynthesis: 3, 7
- thiamine salvage II: 3, 2
- tetrahydrofolate biosynthesis: 3, 5
- ammonia assimilation cycle III: 3, 1
- ethanol degradation II: 3, 10
- glycerol degradation I: 3, 3
- cardiolipin biosynthesis I: 3, 3
- pyrimidine deoxyribonucleotides dephosphorylation: 3, 2
- formate assimilation into 5,10-methylenetetrahydrofolate: 3, 2
- L-tyrosine biosynthesis I: 3, 4
- L-serine degradation: 3, 0
- pyrimidine ribonucleosides salvage I: 3, 2
- S-(6-hydroxy-4-methylhexan-4-yl)-L-cysteinylglycine degradation: 3, 4
- adenine salvage: 3, 6
- peptidoglycan biosynthesis I (meso-diaminopimelate containing): 3, 4
- quinate degradation II: 3, 5
- L-serine biosynthesis I: 3, 2
- fatty acid biosynthesis initiation I: 3, 8
- inulin degradation: 3, 1
- pyruvate decarboxylation to acetyl CoA: 3, 5
- L-cysteine degradation II: 3, 0
- ethanol degradation I: 2, 10
- L-glutamate degradation II: 2, 3
- acetate and ATP formation from acetyl-CoA I: 2, 4
- mevalonate degradation: 2, 1
- glycerol-3-phosphate to fumarate electron transfer: 2, 6
- alpha-diglucosyldiacylglycerol biosynthesis: 2, 2
- trehalose degradation I (low osmolarity): 2, 4
- UDP-alpha-D-glucose biosynthesis I: 2, 3
- NADH to cytochrome bd oxidase electron transfer I: 2, 5
- 4-aminobutanoate degradation II: 2, 3
- N6-L-threonylcarbamoyladenosine37-modified tRNA biosynthesis: 2, 3
- 4-aminobutanoate degradation III: 2, 3
- cytidylyl molybdenum cofactor sulfurylation: 2, 3
- xanthine and xanthosine salvage: 2, 1
- L-threonine biosynthesis: 2, 2
- NADH to cytochrome bd oxidase electron transfer II: 2, 2
- thiamine diphosphate biosynthesis II (Bacillus): 2, 1
- thiamine diphosphate biosynthesis I (E. coli): 2, 1
- NAD salvage pathway IV (from nicotinamide riboside): 2, 1
- menaquinol-7 biosynthesis: 2, 4
- tetrahydrofolate salvage from 5,10-methenyltetrahydrofolate: 2, 2
- succinate to cytochrome bd oxidase electron transfer: 2, 7
- N-acetylglucosamine degradation I: 2, 3
- citrate degradation: 2, 2
- CMP phosphorylation: 2, 2
- L-homocysteine biosynthesis: 2, 1
- 4-aminobutanoate degradation I: 2, 2
- 3-dehydroquinate biosynthesis I: 2, 2
- thioredoxin pathway: 2, 3
- adenine and adenosine salvage II: 2, 2
- guanine and guanosine salvage II: 2, 6
- sulfate activation for sulfonation: 2, 2
- glycerophosphodiester degradation: 2, 6
- L-alanine degradation I: 2, 1
- lipoate salvage I: 2, 0
- lipoate biosynthesis and incorporation II: 2, 2
- di-trans,poly-cis-undecaprenyl phosphate biosynthesis: 2, 3
- L-methionine biosynthesis III: 2, 3
- guanine and guanosine salvage: 2, 3
- superoxide radicals degradation: 2, 3
- trehalose degradation III: 2, 3
- maltose degradation: 2, 5
- trans, trans-farnesyl diphosphate biosynthesis: 2, 2
- hydroxymethylpyrimidine salvage: 2, 2
- ribose phosphorylation: 2, 3
- pyruvate fermentation to (R)-acetoin II: 2, 3
- lipoate biosynthesis and incorporation I: 2, 1
- myo-inositol biosynthesis: 2, 2
- D-mannose degradation I: 2, 8
- glutathione biosynthesis: 2, 2
- polyphosphate metabolism: 2, 6
- glycerol degradation V: 2, 3
- allantoin degradation to ureidoglycolate I (urea producing): 2, 1
- heme degradation VII: 2, 1
- L-cysteine biosynthesis I: 2, 2
- L-cysteine biosynthesis III (from L-homocysteine): 2, 3
- fructose degradation: 1, 1
- D-gluconate degradation: 1, 1
- cyclopropane fatty acid (CFA) biosynthesis: 1, 2
- hexaprenyl diphosphate biosynthesis: 1, 1
- L-glutamate biosynthesis III: 1, 1
- UDP-alpha-D-galactofuranose biosynthesis: 1, 1
- demethylmenaquinol-9 biosynthesis: 1, 3
- demethylmenaquinol-6 biosynthesis I: 1, 3
- demethylmenaquinol-8 biosynthesis I: 1, 3
- L-glutamine degradation I: 1, 0
- L-malate degradation I: 1, 1
- L-asparagine degradation I: 1, 1
- L-malate degradation II: 1, 2
- heptaprenyl diphosphate biosynthesis: 1, 3
- L-aspartate biosynthesis: 1, 1
- L-aspartate degradation I: 1, 1
- pyruvate fermentation to lactate: 1, 7
- L-alanine biosynthesis III: 1, 3
- ATP biosynthesis: 1, 4
- acyl carrier protein activation: 1, 1
- UDP-alpha-D-galactose biosynthesis: 1, 3
- L-glutamine biosynthesis I: 1, 1
- geranylgeranyl diphosphate biosynthesis: 1, 1
- geranyl diphosphate biosynthesis: 1, 2
- PWY-8072: 1, 1
- anthranilate degradation IV (aerobic): 1, 1
- melibiose degradation: 1, 2
- thiamine salvage III: 1, 1
- PRPP biosynthesis: 1, 2
- glycine biosynthesis I: 1, 2
- pyrimidine nucleobases salvage I: 1, 3
- D-sorbitol degradation II: 1, 1
- L-asparagine biosynthesis I: 1, 3
- PWY-8148: 1, 1
- menaquinol-6 biosynthesis: 1, 1
- menaquinol-9 biosynthesis: 1, 1
- menaquinol-8 biosynthesis: 1, 1
- L-glutamate degradation IX (via 4-aminobutanoate): 1, 1
- PWY-8274: 1, 2
- S-methyl-5'-thioadenosine degradation IV: 1, 1
- mannitol degradation I: 1, 1
- 4-hydroxyphenylpyruvate biosynthesis: 1, 2